1896978.0 (lanl/friendlyNets): Terpenoid backbone biosynthesis
Organism: Clostridium sp. 26_22
13 reactions and 2 genes.
The model file names no subsystems; reactions are grouped by the subsystem or pathway that their identifiers have in BiGG, VMH, KEGG or MetaCyc, so a group may be only a fragment of its pathway.

- NADPH + H+ + 1-deoxy-D-xylulose5-phosphate -> 2-C-methyl-D-erythritol4-phosphate + NADP in the cytosol. 1-Deoxy-D-xylulose-5-phosphate isomeroreductase (EC 1.1.1.267), no gene assigned.
- CTP + 2-C-methyl-D-erythritol4-phosphate -> PPi + 4--cytidine5-diphospho-2-C-methyl-D-erythritol in the cytosol. CTP: 2-C-Methyl-D-erythritol 4-phosphate cytidylyltransferase (EC 2.7.7.60), no gene assigned.
- 4--cytidine5-diphospho-2-C-methyl-D-erythritol + ATP -> ADP + H+ + 2-phospho-4--cytidine5-diphospho-2-C-methyl-D-erythritol in the cytosol. ATP:4-(Cytidine 5'-diphospho)-2-C-methyl-D-erythritol 2-phosphotransferase (EC 2.7.1.148), no gene assigned.
- 2-phospho-4--cytidine5-diphospho-2-C-methyl-D-erythritol -> 2-C-methyl-D-erythritol2-4-cyclodiphosphate + CMP in the cytosol. 2-Phospho-4-(cytidine 5'-diphospho)-2-C-methyl-D-erythritol CMP-lyase (cyclizing) (EC 4.6.1.12), no gene assigned.
- 2 H+ + 2-C-methyl-D-erythritol2-4-cyclodiphosphate + 2 Reducedferredoxin -> H2O + 1-Hydroxy-2-methyl-2-butenyl 4-diphosphate + 2 Oxidizedferredoxin in the cytosol. (E)-4-hydroxy-3-methylbut-2-en-1-yl-diphosphate:oxidized ferredoxinoxidoreductase (hydrating) (EC 1.17.7.1), no gene assigned.
- 1-Hydroxy-2-methyl-2-butenyl 4-diphosphate + NADH + H+ -> DMAPP + H2O + NAD in the cytosol. 1-hydroxy-2-methyl-2-(E)-butenyl 4-diphosphate reductase (dmpp) (EC 1.17.1.2), encoded by OKZ73408.1.
- Isopentenyldiphosphate + DMAPP -> PPi + H+ + Geranyldiphosphate in the cytosol. Dimethylallyl-diphosphate:isopentenyl-diphosphate (EC 2.5.1.1), no gene assigned.
- Geranyldiphosphate + Isopentenyldiphosphate -> PPi + H+ + Farnesyldiphosphate in the cytosol. Geranyl-diphosphate:isopentenyl-diphosphate geranyltrans-transferase (EC 2.5.1.10), encoded by OKZ76005.1.
- 4 Isopentenyldiphosphate + Farnesyldiphosphate -> 4 PPi + 4 H+ + all-trans-Heptaprenyl diphosphate in the cytosol. (2E,6E)-farnesyl-diphosphate:isopentenyl-diphosphate farnesyltranstransferase (adding 4 isopentenyl units) (EC 2.5.1.30), no gene assigned.
- NADPH + H+ + 1-Hydroxy-2-methyl-2-butenyl 4-diphosphate -> H2O + NADP + Isopentenyldiphosphate in the cytosol. isopentenyl-diphosphate:NAD(P)+ oxidoreductase (EC 1.17.1.2), encoded by OKZ73408.1.
- 7 Isopentenyldiphosphate + trans,trans,cis-Geranylgeranyl diphosphate -> 7 PPi + 7 H+ + Bactoprenyl diphosphate in the cytosol. (2E,6E)-farnesyl-diphosphate:isopentenyl-diphosphate cistransferase (adding 8 isopentenyl units) (EC 2.5.1.31), no gene assigned.
- Protein C-terminal S-farnesyl-L-cysteine methyl ester + S-Adenosyl-homocysteine -> Protein C-terminal S-farnesyl-L-cysteine + S-Adenosyl-L-methionine in the cytosol. S-Adenosyl-L-methionine:protein-C-terminal-S-farnesyl-L-cysteine O-methyltransferase (EC 2.1.1.100), no gene assigned.
- H+ + Methanol + Protein C-terminal S-farnesyl-L-cysteine -> H2O + Protein C-terminal S-farnesyl-L-cysteine methyl ester in the cytosol. prenylcycteine methylesterase (EC 3.1.1.-), no gene assigned.